fatty acid beta-oxidation I in an organism or community that the file does not name
Subsystem of GCA_900475675.1 (dienerlab/2026_strain_course), a genome-scale metabolic model of an organism or community that the file does not name. It holds 19 reactions.

- CoA + 3-Oxoadipyl-CoA → Acetyl-CoA + Succinyl-CoA in the cytosol. Succinyl-CoA:acetyl-CoA C-acyltransferase (EC 2.3.1.16, 2.3.1.9), no gene assigned. KEGG R00829; MetaNetX MNXR94967.
- Acetyl-CoA + Propionyl-CoA ⇌ CoA + 2-Methylacetoacetyl-CoA in the cytosol. acetyl-CoA:propanoyl-CoA 2-C-acetyltransferase (EC 2.3.1.16, 2.3.1.9), no gene assigned. KEGG R00927; MetaNetX MNXR95195.
- Acetyl-CoA + Butyryl-CoA ⇌ CoA + 3-Oxohexanoyl-CoA in the cytosol. butanoyl-CoA:acetyl-CoA C-butanoyltransferase (EC 2.3.1.16, 2.3.1.9), no gene assigned. KEGG R01177; MetaNetX MNXR95196.
- Acetyl-CoA + Octanoyl-CoA ⇌ CoA + 3-Oxodecanoyl-CoA in the cytosol. Octanoyl-CoA:acetyl-CoA C-acyltransferase (EC 2.3.1.16, 2.3.1.9), no gene assigned. KEGG R03778; MetaNetX MNXR95198.
- Acetyl-CoA + Myristoyl-CoA ⇌ CoA + 3-Oxopalmitoyl-CoA in the cytosol. myristoyl-CoA:acetylCoA C-myristoyltransferase (EC 2.3.1.16, 2.3.1.9), no gene assigned. KEGG R03991; MetaNetX MNXR95203.
- Acetyl-CoA + Decanoyl-CoA ⇌ CoA + 3-Oxododecanoyl-CoA in the cytosol. Decanoyl-CoA:acetyl-CoA C-acyltransferase (EC 2.3.1.16, 2.3.1.9), no gene assigned. KEGG R04742; MetaNetX MNXR95200.
- Acetyl-CoA + Hexanoyl-CoA ⇌ CoA + 3-Oxooctanoyl-CoA in the cytosol. Hexanoyl-CoA:acetyl-CoA C-acyltransferase (EC 2.3.1.16, 2.3.1.9), no gene assigned. KEGG R04747; MetaNetX MNXR109092.
- CoA + Benzoyl acetyl-CoA ⇌ H+ + Acetyl-CoA + Benzoyl-CoA in the cytosol. rxn03796 (EC 2.3.1.16, 2.3.1.9), no gene assigned. KEGG R05506; MetaNetX MNXR109642.
- Acetyl-CoA + Acyl-CoA ⇌ CoA + 3-Oxoacyl-CoA in the cytosol. Acyl-CoA:acetyl-CoA C-acyltransferase (EC 2.3.1.16, 2.3.1.9), no gene assigned. KEGG R00391; MetaNetX MNXR100928.
- Acetyl-CoA + Lauroyl-CoA ⇌ CoA + 3-Oxotetradecanoyl-CoA in the cytosol. Lauroyl-CoA:acetyl-CoA C-acyltransferase (EC 2.3.1.16, 2.3.1.9), no gene assigned. KEGG R03858; MetaNetX MNXR95201.
- Acetyl-CoA + OPC6-CoA ⇌ CoA + 3-Oxo-OPC8-CoA in the cytosol. rxn07681 (EC 2.3.1.16, 2.3.1.9), no gene assigned. KEGG R07891; MetaNetX MNXR111474.
- Acetyl-CoA + OPC4-CoA ⇌ CoA + 3-Oxo-OPC6-CoA in the cytosol. rxn07685 (EC 2.3.1.16, 2.3.1.9), no gene assigned. KEGG R07895; MetaNetX MNXR111478.
- Acetyl-CoA + (+)-7-Isojasmonic acid CoA ⇌ CoA + 3-Oxo-OPC4-CoA in the cytosol. rxn07689 (EC 2.3.1.16, 2.3.1.9), no gene assigned. KEGG R07899; MetaNetX MNXR111482.
- Acetyl-CoA + (4Z,7Z,10Z,13Z,16Z,19Z)-Docosahexaenoyl-CoA ⇌ CoA + (6Z,9Z,12Z,15Z,18Z,21Z)-3-Oxotetracosahexa-6,9,12,15,18,21-enoyl-CoA in the cytosol. rxn07727 (EC 2.3.1.16, 2.3.1.9), no gene assigned. KEGG R07937; MetaNetX MNXR111520.
- Acetyl-CoA + (4Z,7Z,10Z,13Z,16Z)-Docosapentaenoyl-CoA ⇌ CoA + (6Z,9Z,12Z,15Z,18Z)-3-Oxotetracosapenta-6,9,12,15,18-enoyl-CoA in the cytosol. rxn07743 (EC 2.3.1.16, 2.3.1.9), no gene assigned. KEGG R07953; MetaNetX MNXR111536.
- CoA + 7-Methyl-3-oxo-6-octenoyl-CoA ⇌ Acetyl-CoA + 5-Methylhex-4-enoyl-CoA in the cytosol. 7-methyl-3-oxo-6-octenoyl-CoA:acetyl-CoA C-acyltransferase (EC 2.3.1.16, 2.3.1.9), no gene assigned. KEGG R08091; MetaNetX MNXR111670.
- CoA + 5-Methyl-3-oxo-4-hexenoyl-CoA ⇌ H+ + Acetyl-CoA + Dimethylacryloyl-CoA in the cytosol. 3-methylcrotonyl-CoA:acetyl-CoA C-acyltransferase (EC 2.3.1.16, 2.3.1.9), no gene assigned. KEGG R08095; MetaNetX MNXR111674.
- CoA + 3alpha,7alpha-Dihydroxy-5beta-24-oxocholestanoyl-CoA → Propionyl-CoA + Chenodeoxyglycocholoyl-CoA in the cytosol. acetyl-CoA C-acyltransferase, putative / 3-ketoacyl-CoA thiolase, putative (EC 2.3.1.16, 2.3.1.9), no gene assigned.
- CoA + 3-Oxostearoyl-CoA → H+ + Acetyl-CoA + Palmitoyl-CoA in the cytosol. 3-ketoacyl-CoA thiolase (EC 2.3.1.16, 2.3.1.9), no gene assigned.